Reactions with no subsystem in an organism or community that the file does not name (part 2 of 2)
Subsystem of workspaceTestingODEs30thAug (franciscozorrilla/Chalmers-iGEM2018), a genome-scale metabolic model of an organism or community that the file does not name. It holds 382 reactions.

reaction | equation | compartment | EC | gene rule | PMID
r227: methionine_adenosyltransferase | ATP + H2O + L-Methionine ⇌ S-Adenosyl-L-methionine + Phosphate + Diphosphate | c_msi | - | - | -
r329: S adenosyl L methionine L histidine N methyltransferase | S-Adenosyl-L-methionine + L-Histidine ⇌ N(pi)-Methyl-L-histidine + S-Adenosyl-L-homocysteine | c_msi | - | - | -
H4MPTS16a: tetrahydromethanopterin synthesis reaction 16 | S-Adenosyl-L-methionine + monomethylated 7,8-dihydromethanoterin ⇌ S-Adenosyl-L-homocysteine + 7,8-dihydromethanopterin | c_msi | - | - | -
r88: precorrin 8X methylmutase | Cobyrinate ⇌ cobalt-precorrin 8 | c_msi | - | - | -
r371: sirohydrochlorin_cobaltochelatase | dihydrosirohydrochlorin ⇌ cobalt-precorrin 2 | c_msi | - | - | -
r372: sirohydrochlorin dehydrogenase NAD | dihydrosirohydrochlorin + NAD+ ⇌ NADH + sirohydrochlorin | c_msi | - | - | -
r373: sirohydrochlorin_ferrochetalase | sirohydrochlorin ⇌ Siroheme | c_msi | - | - | -
r296: phosphoribosylglycinamide_synthase | ATP + Glycine + 5-Phospho-beta-D-ribosylamine ⇌ ADP + N1-(5-Phospho-D-ribosyl)glycinamide + Phosphate | c_msi | - | - | -
r184: homocitrate_synthase | Acetyl-CoA + 2-Oxoglutarate + H2O ⇌ CoA + 2-Hydroxybutane-1,2,4-tricarboxylate | c_msi | - | - | -
r198: isocitrate dehydrogenase NADP | 2-Oxoglutarate + CO2 + NADPH ⇌ Isocitrate + NADP+ | c_msi | - | - | -
r188: histidinol_phosphatase | H2O + L-Histidinol phosphate ⇌ L-Histidinol + Phosphate | c_msi | - | - | -
r187: histidinol_dehydrogenase | H2O + L-Histidinol + 2 NAD+ ⇌ L-Histidine + 2 NADH | c_msi | - | - | -
r189: Histidyl tRNA synthetase | ATP + L-Histidine + tRNA(His) ⇌ AMP + L-Histidyl-tRNA(His) + Diphosphate | c_msi | - | - | -
r49: aspartate 1 decarboxylase | L-Aspartate ⇌ beta-Alanine + CO2 | c_msi | - | - | -
r274: pantothenate_synthase | beta-Alanine + ATP + (R)-Pantoate ⇌ AMP + (R)-Pantothenate + Diphosphate | c_msi | - | - | -
r285: pantothenate_kinase | ATP + (R)-Pantothenate ⇌ D-4'-Phosphopantothenate + ADP | c_msi | - | - | -
r51: aspartate kinase irreversible | L-Aspartate + ATP ⇌ 4-Phospho-L-aspartate + ADP | c_msi | - | - | -
r46: aspartate semialdehyde dehydrogenase irreversible | 4-Phospho-L-aspartate + NADPH ⇌ L-Aspartate 4-semialdehyde + NADP+ + Phosphate | c_msi | - | - | -
r115: 6 deoxy 5 ketomannitol 1 phosphate L aspartate semialdehyde ligase | L-Aspartate 4-semialdehyde + 6-deoxy-5-ketomannitol 1-phosphate ⇌ 3,7-dideoxy-D-threo-hepto-2-amino-6-ulosonate + Glyceraldehyde 3-phosphate | c_msi | - | - | -
r119: 3 7 dideoxy D threo hepto 2 6 diulosonate synthase | 3,7-dideoxy-D-threo-hepto-2-amino-6-ulosonate + H2O + NAD+ ⇌ 3,7-dideoxy-D-threo-hepto-2,6-diulosonate + NADH + Ammonium | c_msi | - | - | -
r113: 3 dehydroquinate synthase | 3,7-dideoxy-D-threo-hepto-2,6-diulosonate ⇌ 3-Dehydroquinate | c_msi | - | - | -
r112: 3 dehydroquinate dehydratase | 3-Dehydroquinate ⇌ 3-Dehydroshikimate + H2O | c_msi | - | - | -
r331: 3 Dehydroshikimate hydro lyase | 3,4-Dihydroxybenzoate + H2O ⇌ 3-Dehydroshikimate | c_msi | - | - | -
r374: shikimate_dehydrogenase | 3-Dehydroshikimate + NADPH ⇌ NADP+ + Shikimate | c_msi | - | - | -
r375: shikimate_kinase | ATP + Shikimate ⇌ ADP + Shikimate 5-phosphate | c_msi | - | - | -
r306: 3 phosphoshikimate 1 carboxyvinyltransferase | 5-O-(1-Carboxyvinyl)-3-phosphoshikimate + Phosphate ⇌ Phosphoenolpyruvate + Shikimate 5-phosphate | c_msi | - | - | -
r398: tryptophan synthase indoleglycerol phosphate | C'-(3-Indolyl)-glycerol 3-phosphate + L-Serine ⇌ Glyceraldehyde 3-phosphate + H2O + L-Tryptophan | c_msi | - | - | -
r400: tryptophan synthase indoleglycerol phosphate | C'-(3-Indolyl)-glycerol 3-phosphate ⇌ Glyceraldehyde 3-phosphate + Indole | c_msi | - | - | -
r399: tryptophan synthase indole | Indole + L-Serine ⇌ H2O + L-Tryptophan | c_msi | - | - | -
r402: Tryptophanyl tRNA synthetase | ATP + tRNA(Trp) + L-Tryptophan ⇌ AMP + Diphosphate + L-Tryptophanyl-tRNA(Trp) | c_msi | - | - | -
r195: homoserine dehydrogenase NADPH | L-Aspartate 4-semialdehyde + NADPH ⇌ L-Homoserine + NADP+ | c_msi | - | - | -
r196: homoserine O trans acetylase | Acetyl-CoA + L-Homoserine ⇌ O-Acetyl-L-homoserine + CoA | c_msi | - | - | -
r53: Aspartyl tRNA synthetase | L-Aspartate + ATP + tRNA(Asp) ⇌ AMP + L-Aspartyl-tRNA(Asp) + Diphosphate | c_msi | - | - | -
r299: phosphoribosylaminoimidazolesuccinocarboxamide_synthase | 5-amino-1-(5-phospho-D-ribosyl)imidazole-4-carboxylate + L-Aspartate + ATP ⇌ (S)-2-[5-Amino-1-(5-phospho-D-ribosyl)imidazole-4-carboxamido]succinate + ADP + Phosphate | c_msi | - | - | -
r358: riboflavin_synthase | 4-(1-D-Ribitylamino)-5-aminouracil + 3,4-dihydroxy-2-butanone 4-phosphate ⇌ 6,7-Dimethyl-8-(1-D-ribityl)lumazine + 2 H2O + Phosphate | c_msi | - | - | -
r16: adenylate_cyclase | ATP ⇌ cAMP + Diphosphate | c_msi | - | - | -
r313: denosine 3 5 phosphate 5 nucleotidohydrolase | AMP ⇌ cAMP + H2O | c_msi | - | - | -
r41: aminopropanol_phosphorylase | 1-Aminopropan-2-ol + ATP ⇌ ADP + D-1-Aminopropan-2-ol O-phosphate | c_msi | - | - | -
r386: threonine phosphate decarboxylase | L-Threonine O-3-phosphate ⇌ D-1-Aminopropan-2-ol O-phosphate + CO2 | c_msi | - | - | -
r42: arginine_decarboxylase | L-Arginine ⇌ Agmatine + CO2 | c_msi | - | - | -
r23: agmatinase | Agmatine + H2O ⇌ Putrescine + Urea | c_msi | - | - | -
r45: Arginyl tRNA synthetase | L-Arginine + ATP + tRNA(Arg) ⇌ AMP + L-Arginyl-tRNA(Arg) + Diphosphate | c_msi | - | - | -
r54: archaetidylglycerol_hydrogenase | 2,3-di-O-geranyl-sn-glycerol-1-phospho-3'-sn-glycerol + 8 NADPH ⇌ 2,3-di-O-phytanyl-sn-glycerol-1-phospho-3'-sn-glycerol + 8 NADP+ | c_msi | - | - | -
r56: ATP_phosphoribosyltransferase | ATP + 5-Phospho-alpha-D-ribose 1-diphosphate ⇌ Diphosphate + 1-(5-Phosphoribosyl)-ATP | c_msi | - | - | -
r57: H exporting ATPase | ATP + H2O ⇌ ADP + Phosphate | c_msi | - | - | -
r58: ATP synthase four protons for one ATP | ADP + Phosphate ⇌ ATP + H2O | c_msi | - | - | -
r59: atrazine_chlorohydrolase | Atrazine + H2O ⇌ Chloride + Hydroxyatrazine | c_msi | - | - | -
r61: biotin [acetyl CoA carboxylase] ligase | ATP + Biotin ⇌ Biotinyl-5'-AMP + Diphosphate | c_msi | - | - | -
r62: beta ribofuranosylaminobenzene 5 phosphate synthase | 4-Aminobenzoate + 5-Phospho-alpha-D-ribose 1-diphosphate ⇌ 4-(B-D-ribofuranosyl)aminobenzene 5'-phosphate + CO2 + Diphosphate | c_msi | - | - | -
r64: calcium transport via ABC system | ATP + H2O ⇌ ADP + Phosphate | c_msi | - | - | -
r65: calcium / sodium antiporter | Sodium (m393) ⇌ Sodium (m394) | c_msi | - | - | -
r67: cadmium transport out via ABC system | ATP + H2O ⇌ ADP + Phosphate | c_msi | - | - | -
r68: cadmium transport in via ABC system | ATP + H2O ⇌ ADP + Phosphate | c_msi | - | - | -
r71: CDP digeranyl sn glycero myo inositol 3 phosphatidyltransferase | CDP-2,3-digeranylgeranyl-sn-glycerol + myo-Inositol ⇌ CMP + 2,3-di-O-geranyl-sn-glycero-1-phospho-myo-inositol | c_msi | - | - | -
r55: archaetidylinositol_hydrogenase | 2,3-di-O-geranyl-sn-glycero-1-phospho-myo-inositol + 8 NADPH ⇌ 2,3-O-phytanyl-sn-glycero-1-phospho-myo-inositol + 8 NADP+ | c_msi | - | - | -
r22: archaeatidylinositol N acetylglucosaminyltransferase | 2,3-O-phytanyl-sn-glycero-1-phospho-myo-inositol + UDP-N-acetyl-D-glucosamine ⇌ N-Acetyl-D-glucosaminyl archaetidylinositol + UDP | c_msi | - | - | -
r72: CDP digeranyl sn glycero myo inositol 3 phosphatidyltransferase 3 hydroxy | CDP2O(3'-hydroxy)geranyl-3-O-geranyl-sn-glycerol + myo-Inositol ⇌ 2-O-(3'hydroxy)geranyl-3-O-geranyl-sn-glycero-1-phospho-myo-inositol + CMP | c_msi | - | - | -
r182: hydroxyarchaetidylinositol_hydrogenase | 2-O-(3'hydroxy)geranyl-3-O-geranyl-sn-glycero-1-phospho-myo-inositol + 7 NADPH ⇌ 2-O-(3'-hydroxyl)phytanyl-3-O-phytanyl-sn-glycero-1-phospho-myo-inositol + 7 NADP+ | c_msi | - | - | -
r75: cis homo 2aconitate hydrolase | cis-(homo)2aconitate + H2O ⇌ (-)threo-iso(homo)2citrate | c_msi | - | - | -
r390: threo iso homo 2citrate dehydrogenase | NAD+ + (-)threo-iso(homo)2citrate ⇌ CO2 + NADH + 2-oxoheptanedioic acid | c_msi | - | - | -
r33: alpha ketopimelate CoA ligase | Acetyl-CoA + H2O + 2-oxoheptanedioic acid ⇌ (R)-(homo)3citrate + CoA | c_msi | - | - | -
r362: R homo 3citrate dehydratase | H2O + cis-(homo)3aconitate ⇌ (R)-(homo)3citrate | c_msi | - | - | -
r76: cis homo 3aconitate hydrolase | H2O + cis-(homo)3aconitate ⇌ (-)threo-iso(homo)3citrate | c_msi | - | - | -
r391: threo iso homo 3citrate dehydrogenase | NAD+ + (-)threo-iso(homo)3citrate ⇌ 2-oxooctanedioic acid + CO2 + NADH | c_msi | - | - | -
r77: cis homoaconitate hydrolase | H2O + cis-homoaconitate ⇌ threo-isohomocitrate | c_msi | - | - | -
r392: threo isohomocitrate dehydrogenase | threo-isohomocitrate + NAD+ ⇌ CO2 + NADH + 2-oxohexanedioic acid | c_msi | - | - | -
r31: alpha ketoadipate CoA ligase | Acetyl-CoA + H2O + 2-oxohexanedioic acid ⇌ (R)-(homo)2citrate + CoA | c_msi | - | - | -
r361: R homo 2citrate dehydratase | cis-(homo)2aconitate + H2O ⇌ (R)-(homo)2citrate | c_msi | - | - | -
r79: chorismate_synthase | 5-O-(1-Carboxyvinyl)-3-phosphoshikimate ⇌ chorismate + Phosphate | c_msi | - | - | -
r78: chorismate_mutase | chorismate ⇌ Prephenate | c_msi | - | - | -
r80: Cobalt transport via ABC system | ATP + H2O ⇌ ADP + Phosphate | c_msi | - | - | -
r81: cobalt transport in/out via permease no H | ⇌ | several | - | - | -
r89: Cytosine_deaminase | Cytosine + H2O ⇌ Ammonium + Uracil | c_msi | - | - | -
r417: yUMP_synthetase | H2O + Pseudouridine 5'-phosphate ⇌ alpha-D-Ribose 5-phosphate + Uracil | c_msi | - | - | -
r305: phosphoribosylpyrophosphate_synthetase | AMP + 5-Phospho-alpha-D-ribose 1-diphosphate ⇌ ATP + alpha-D-Ribose 5-phosphate | c_msi | - | - | -
r326: DP ribose ribophosphohydrolase | ADP-ribose + H2O ⇌ AMP + alpha-D-Ribose 5-phosphate | c_msi | - | - | -
r360: ribokinase | ATP + D-Ribose ⇌ ADP + alpha-D-Ribose 5-phosphate | c_msi | - | - | -
r92: Copper transport via ABC system | ATP + H2O ⇌ ADP + Phosphate | c_msi | - | - | -
r93: Copper export via ATPase | ATP + H2O ⇌ ADP + Phosphate | c_msi | - | - | -
r101: diaminopimelate_decarboxylase | meso-2,6-Diaminoheptanedioate ⇌ CO2 + L-Lysine | c_msi | - | - | -
r222: Lysyl tRNA synthetase | ATP + L-Lysine + tRNA(Lys) ⇌ AMP + L-Lysine-tRNA (Lys) + Diphosphate | c_msi | - | - | -
r102: 3 4 Dihydroxy 2 butanone 4 phosphate synthase | D-Ribulose 5-phosphate ⇌ 3,4-dihydroxy-2-butanone 4-phosphate + Formate | c_msi | - | - | -
r179: glutathione_oxidoreductase | GTP + 2 H2O ⇌ triaminopyrimidine triphosphate + Formate | c_msi | - | - | -
r320: GTP 7 8 8 9 dihydrolase | 2-Amino-4-hydroxy-6-(erythro-1,2,3-trihydroxypropyl)dihydropteridine triphosphate + Formate ⇌ GTP + H2O | c_msi | - | - | -
r117: dimethylallyltranstransferase 3 hydroxy | Isopentenyl diphosphate + methyl-3-hydroxyl diphosphate ⇌ 3-hydroxy-geranyl diphsophate + Diphosphate | c_msi | - | - | -
r177: geranyltranstransferase 3 hydroxy | 3-hydroxy-geranyl diphsophate + Isopentenyl diphosphate ⇌ 3-hydroxy-farnesyl diphosphate + Diphosphate | c_msi | - | - | -
r139: farnesyltranstransferase 3 hyroxy | 3-hydroxy-farnesyl diphosphate + Isopentenyl diphosphate ⇌ 3-hydroxy-geranylgeranyl diphosphate + Diphosphate | c_msi | - | - | -
r121: 2 5 diamino 6 ribosylamino 4 3H pyrimidinone 5 phosphate reductase | 2,5-Diamino-6-hydroxy-4-(5'-phosphoribosylamino)-pyrimidine + NADH ⇌ 2,5-diamino-6-ribitylamino-4(3H)-pyrimidinone 5'-phosphate + NAD+ | c_msi | - | - | -
r122: 2 5 diamino 6 ribosylamino 4 3H pyrimidinone 5 phosphate reductase nadph | 2,5-Diamino-6-hydroxy-4-(5'-phosphoribosylamino)-pyrimidine + NADPH ⇌ 2,5-diamino-6-ribitylamino-4(3H)-pyrimidinone 5'-phosphate + NADP+ | c_msi | - | - | -
r123: 2 5 diamino 6 ribitylamino 4 3H pyrimidinone 5 phosphate deaminase | 2,5-diamino-6-ribitylamino-4(3H)-pyrimidinone 5'-phosphate + H2O ⇌ 5-Amino-6-(5'-phosphoribitylamino)uracil + Ammonium | c_msi | - | - | -
r132: D Fructose 1 phosphate D glyceraldehyde 3 phosphate lyase | D-Fructose 1-phosphate ⇌ Dihydroxyacetone phosphate + D-Glyceraldehyde | c_msi | - | - | -
r142: glycerol 1 phosphate dehydrogenase NAD | Dihydroxyacetone phosphate + NADH ⇌ Glycerol 1-phosphate + NAD+ | c_msi | - | - | -
r311: quinolinate_synthase | Dihydroxyacetone phosphate + Iminoaspartate ⇌ 2 H2O + Phosphate + Quinolinate | c_msi | - | - | -
r325: TP glycerone phosphotransferase | ADP + Dihydroxyacetone phosphate ⇌ ATP + Dihydroxyacetone | c_msi | - | - | -
r133: iron II transport via ABC system | ATP + H2O ⇌ ADP + Phosphate | c_msi | - | - | -
r134: iron III transport via ABC system | ATP + H2O ⇌ ADP + Phosphate | c_msi | - | - | -
r135: iron III dicitrate transport via ABC system | ATP + 2 Citrate + H2O ⇌ ADP + 2 Citrate + Phosphate | c_msi | - | - | -
r141: glucosamine 1 phosphate N acetyltransferase | Acetyl-CoA + D-Glucosamine 1-phosphate ⇌ N-Acetyl-D-glucosamine 1-phosphate + CoA | c_msi | - | - | -
r406: UDP N acetylglucosamine diphosphorylase | N-Acetyl-D-glucosamine 1-phosphate + UTP ⇌ Diphosphate + UDP-N-acetyl-D-glucosamine | c_msi | - | - | -
r143: glucose 1 phosphate thymidylyltransferase | dTTP + D-Glucose 1-phosphate ⇌ dTDPglucose + Diphosphate | c_msi | - | - | -
r384: dTDPglucose 4 6 dehydratase | dTDPglucose ⇌ dTDP-4-dehydro-6-deoxy-D-glucose + H2O | c_msi | - | - | -
r382: dTDP 4 dehydrorhamnose 3 5 epimerase | dTDP-4-dehydro-6-deoxy-D-glucose ⇌ dTDP-4-dehydro-6-deoxy-L-mannose | c_msi | - | - | -
r383: dTDP 4 dehydrorhamnose reductase | dTDP-4-dehydro-6-deoxy-L-mannose + NADPH ⇌ dTDP-L-rhamnose + NADP+ | c_msi | - | - | -
r146: UTP glucose 1 phosphate uridylyltransferase irreversible | D-Glucose 1-phosphate + UTP ⇌ Diphosphate + UDPglucose | c_msi | - | - | -
r147: glycogen synthase (UDPGlc) | UDPglucose ⇌ UDP + Glycogen | c_msi | - | - | -
r407: UDPglucose 4 epimerase | UDPgalactose ⇌ UDPglucose | c_msi | - | - | -
r408: UDPglucose 6 dehydrogenase | H2O + 2 NAD+ + UDPglucose ⇌ 2 NADH + UDP-D-glucuronate | c_msi | - | - | -
r172: Glycine betaine transport via ABC system | ATP + Glycine_betaine + H2O ⇌ ADP + Glycine betaine + Phosphate | c_msi | - | - | -
r178: glutathione_oxidoreductase | Oxidized glutathione + NADPH ⇌ 2 Reduced glutathione + NADP+ | c_msi | - | - | -
r186: hydroxyethylthiazole_kinase | 4-Methyl-5-(2-hydroxyethyl)-thiazole + ATP ⇌ 4-Methyl-5-(2-phosphoethyl)-thiazole + ADP | c_msi | - | - | -
r389: thiazole phosphate synthesis | ATP + L-Cysteine + 1-deoxy-D-xylulose 5-phosphate + L-Tyrosine ⇌ 4-Hydroxy-benzyl alcohol + 4-Methyl-5-(2-phosphoethyl)-thiazole + L-Alanine + AMP + CO2 + H2O + Diphosphate | c_msi | - | - | -
r35: Alanyl tRNA synthetase | L-Alanine + ATP + tRNA(Ala) ⇌ L-Alanyl-tRNA(Ala) + AMP + Diphosphate | c_msi | - | - | -
r356: L cysteine [ThiI] sulfurtransferase | [Enzyme]-S-sulfanylcysteine + L-Alanine ⇌ [Enzyme]-cysteine + L-Cysteine | c_msi | - | - | -
r97: Cysteinyl tRNA synthetase | ATP + L-Cysteine + tRNA(Cys) ⇌ AMP + L-Cysteinyl-tRNA(Cys) + Diphosphate | c_msi | - | - | -
r190: H /K gastric/non gastric P ATPase and ABC ATPase | ATP + H2O ⇌ ADP + Phosphate | c_msi | - | - | -
r193: Hydroxymethylglutaryl CoA synthase ir | Acetoacetyl-CoA + Acetyl-CoA + H2O ⇌ CoA + Hydroxymethylglutaryl-CoA | c_msi | - | - | -
r192: Hydroxymethylglutaryl CoA reductase ir | Hydroxymethylglutaryl-CoA + 2 NADPH ⇌ CoA + (R)-Mevalonate + 2 NADP+ | c_msi | - | - | -
r230: mevalonate kinase atp | ATP + (R)-Mevalonate ⇌ (R)-5-Phosphomevalonate + ADP | c_msi | - | - | -
r201: indole 3 glycerol phosphate synthase | 1-(2-Carboxyphenylamino)-1-deoxy-D-ribulose 5-phosphate ⇌ C'-(3-Indolyl)-glycerol 3-phosphate + CO2 + H2O | c_msi | - | - | -
r203: Isoleucyl tRNA synthetase | ATP + L-Isoleucine + tRNA(Ile) ⇌ AMP + L-Isoleucyl-tRNA(Ile) + Diphosphate | c_msi | - | - | -
r204: inositol 2 dehydrogenase | myo-Inositol + NAD+ ⇌ 2-Inosose + NADH | c_msi | - | - | -
r210: 3 isopropylmalate dehydrogenase | 3-Carboxy-2-hydroxy-4-methylpentanoate + NAD+ ⇌ 3-Carboxy-4-methyl-2-oxopentanoate + NADH | c_msi | - | - | -
r217: potassium reversible transport via proton symport | ⇌ | several | - | - | -
r219: Leucyl tRNA synthetase | ATP + L-Leucine + tRNA(Leu) ⇌ AMP + L-Leucyl-tRNA(Leu) + Diphosphate | c_msi | - | - | -
r221: LPPG_synthetase | 2-phospho-L-lactate + GTP ⇌ lactyl-(2)-diphospho-(5')-guanosine + Diphosphate | c_msi | - | - | -
r223: mannose 1 phosphate guanylyltransferase GDP reversible | GDP + D-Mannose 1-phosphate ⇌ GDP-D-mannose + Phosphate | c_msi | - | - | -
r324: GDPmannose dolichyl phosphate O beta D mannosyltransferase | Dolichyl phosphate + GDP-D-mannose ⇌ Dolichyl phosphate D-mannose + GDP | c_msi | - | - | -
r229: Methionyl tRNA synthetase | ATP + L-Methionine + tRNA(Met) ⇌ AMP + L-Methionyl-tRNA (Met) + Diphosphate | c_msi | - | - | -
r231: magnesium transport via ABC system | ATP + H2O ⇌ ADP + Phosphate | c_msi | - | - | -
r232: magnesium transport in/out via permease no H | ⇌ | several | - | - | -
r233: myo Inositol 1 phosphate synthase | D-Glucose 6-phosphate ⇌ 1D-myo-Inositol 1-phosphate | c_msi | - | - | -
r234: Mg protoporphyrin IX magnesium lyase | ADP + Magnesium protoporphyrin + Phosphate ⇌ ATP + H2O + Protoporphyrin | c_msi | - | - | -
r235: 5 methylthioadenosine phosphorylase | 5-Methylthioadenosine + Phosphate ⇌ 5-Methylthio-5-deoxy-D-ribose 1-phosphate + Adenine | c_msi | - | - | -
r15: adenine_deaminase | Adenine + H2O ⇌ Hypoxanthine + Ammonium | c_msi | - | - | -
r18: adenine_phosphoribosyltransferase | Adenine + 5-Phospho-alpha-D-ribose 1-diphosphate ⇌ AMP + Diphosphate | c_msi | - | - | -
r238a: Sodium/Proton transfer | Sodium (m393) + 2 Proton (m580) ⇌ Sodium (m394) + 2 Proton (m581) | c_msi | - | - | -
r238b: H+-transporting two-sector ATPase; | ADP + Phosphate + 2 Proton ⇌ ATP + H2O + 2 Proton | c_msi | - | - | -
r239: NAD_kinase | ATP + NAD+ ⇌ ADP + NADP+ | c_msi | - | - | -
r242: Na /K exchanging ATPase | ATP + H2O + Sodium ⇌ ADP + Sodium + Phosphate | c_msi | - | - | -
r243: nucleoside diphosphate kinase ATP GDP | ADP + GTP ⇌ ATP + GDP | c_msi | - | - | -
r244: nucleoside diphosphate kinase ATP UDP | ADP + UTP ⇌ ATP + UDP | c_msi | - | - | -
r246: nucleoside diphosphate kinase ATP dTDP | ADP + dTTP ⇌ ATP + dTDP | c_msi | - | - | -
r264: nucleoside triphosphatase dTTP | dTTP + H2O ⇌ dTDP + Phosphate | c_msi | - | - | -
r251: nucleoside diphosphate kinase ATP IDP | ADP + ITP ⇌ ATP + IDP | c_msi | - | - | -
r252: ammonia reversible transport | Ammonium (m400) ⇌ Ammonium (m401) | c_msi | - | - | -
r253: nicotinamide nucleotide adenylyltransferase | ATP + NMN ⇌ NAD+ + Diphosphate | c_msi | - | - | -
r254: Nicotinate nucleotide 5 hydroxybenzimidazole phosphoribosyltransferase | 5-hydroxybenzimidazole + Nicotinate D-ribonucleotide ⇌ N1-(5-Phospho-alpha-D-ribosyl)-5-hydroxybenzimidazole + Nicotinate | c_msi | - | - | -
r368: alpha ribazole 5 phosphate phosphatase | N1-(5-Phospho-alpha-D-ribosyl)-5-hydroxybenzimidazole + H2O ⇌ Phosphate + N1-(alpha-D-ribosyl)-5-hydroxybenzimidazole | c_msi | - | - | -
r255: nicotinate nucleotide adenylyltransferase | ATP + Nicotinate D-ribonucleotide ⇌ Deamino-NAD+ + Diphosphate | c_msi | - | - | -
r240: NAD synthase nh3 | ATP + Deamino-NAD+ + Ammonium ⇌ AMP + NAD+ + Diphosphate | c_msi | - | - | -
r258: nucleoside triphosphatase GTP | GTP + H2O ⇌ GDP + Phosphate | c_msi | - | - | -
r262: nucleoside triphosphatase UTP | H2O + UTP ⇌ Phosphate + UDP | c_msi | - | - | -
r270: orotate_phosphoribosyltransferase | Orotate + 5-Phospho-alpha-D-ribose 1-diphosphate ⇌ Orotidine 5'-phosphate + Diphosphate | c_msi | - | - | -
r266: orotidine 5 phosphate decarboxylase | Orotidine 5'-phosphate ⇌ CO2 + UMP | c_msi | - | - | -
r349: UDP 2 3 bis 3 hydroxytetradecanoyl glucosamine diphosphatase | 2,3-Bis(3-hydroxytetradecanoyl)-beta-D-glucosaminyl 1-phosphate + UMP ⇌ UDP-2,3-bis(3-hydroxytetradecanoyl)glucosamine + H2O | c_msi | - | - | -
r409: UMP_kinase | ADP + UDP ⇌ ATP + UMP | c_msi | - | - | -
r412: uridylate kinase UMP | ATP + UMP ⇌ ADP + UDP | c_msi | - | - | -
r271: phenylacetate CoA ligase | ATP + CoA + Phenylacetic acid ⇌ AMP + Phenylacetyl-CoA + Diphosphate | c_msi | - | - | -
r273: phenylacetate CoA ligase indoleacetate | ATP + CoA + Indole-3-acetate ⇌ AMP + S-2-(indol-3-yl)acetyl-CoA + Diphosphate | c_msi | - | - | -
r281: Phenylalanyl tRNA synthetase | ATP + L-Phenylalanine + tRNA(Phe) ⇌ AMP + L-Phenylalanyl-tRNA(Phe) + Diphosphate | c_msi | - | - | -
r282: phosphate transport via ABC system | ATP + H2O + Phosphate ⇌ ADP + 2 Phosphate | c_msi | - | - | -
r283: phosphomannomutase | D-Mannose 1-phosphate ⇌ D-Mannose 6-phosphate | c_msi | - | - | -
r288: inorganic_diphosphatase | H2O + Diphosphate ⇌ 2 Phosphate | c_msi | - | - | -
r291: polyphosphate_kinase | ATP + Diphosphate ⇌ ADP + Inorganic triphosphate | c_msi | - | - | -
r298: phosphoribosyl AMP cyclohydrolase | H2O + 1-(5-Phosphoribosyl)-AMP ⇌ 1-(5-Phosphoribosyl)-5-[(5-phosphoribosylamino)methylideneamino]imidazole-4-carboxamide | c_msi | - | - | -
r301: 1 5 phosphoribosyl 5 [ 5 phosphoribosylamino methylideneamino imidazole 4 carboxamide isomerase irreversible | 1-(5-Phosphoribosyl)-5-[(5-phosphoribosylamino)methylideneamino]imidazole-4-carboxamide ⇌ 5-[(5-phospho-1-deoxyribulos-1-ylamino)methylideneamino]-1-(5-phosphoribosyl)imidazole-4-carboxamide | c_msi | - | - | -
r307: 2 phosphosulfolactate phosphatase | H2O + L-sulfolactyl phosphate ⇌ Phosphate + L-sulfolactate | c_msi | - | - | -
r376: L sulfolactate dehydrogenase NAD | 3-Sulfopyruvate + NADH ⇌ NAD+ + L-sulfolactate | c_msi | - | - | -
r309: phosphoserine phosphatase L serine | H2O + O-Phospho-L-serine ⇌ Phosphate + L-Serine | c_msi | - | - | -
r69: CDP 2 3 di O geranylgeranyl sn glyceroserine O archaetidyltransferase | CDP-2,3-digeranylgeranyl-sn-glycerol + L-Serine ⇌ CMP + 2,3-di-O-geranylgeranyl-sn-glyceroserine | c_msi | - | - | -
r60: archaetidylserine_hydrogenase | 2,3-di-O-geranylgeranyl-sn-glyceroserine + 8 NADPH ⇌ 2,3-O-phytanyl-sn-glycero-1-phosphoserine + 8 NADP+ | c_msi | - | - | -
r70: CDP 2 O 3 hydroxy geranyl 3 O geranyl sn glyceroserine O archaetidyltransferase | CDP2O(3'-hydroxy)geranyl-3-O-geranyl-sn-glycerol + L-Serine ⇌ 2-O-(3'-hydroxy)geranyl-3-O-geranyl-sn-glyceroserine + CMP | c_msi | - | - | -
r183: hydroxyarchaetidylserine_hydrogenase | 2-O-(3'-hydroxy)geranyl-3-O-geranyl-sn-glyceroserine + 7 NADPH ⇌ 2-O-(3'-hydroxy)phytanyl-3-O-phytanyl-sn-glycero-l-phosphoserine + 7 NADP+ | c_msi | - | - | -
r159: glycine_hydroxymethyltransferase | L-Serine + 5,6,7,8-Tetrahydrofolate ⇌ Glycine + H2O + 5,10-Methylenetetrahydrofolate | c_msi | - | - | -
r173: Glycyl tRNA synthetase | ATP + Glycine + tRNA(Gly) ⇌ AMP + Glycyl-tRNA(Gly) + Diphosphate | c_msi | - | - | -
r370: Seryl tRNA synthetase | ATP + L-Serine + tRNA(Ser) ⇌ AMP + Diphosphate + L-Seryl-tRNA(Ser) | c_msi | - | - | -
r312: TP phosphohydrolase protein secreting | ATP + H2O ⇌ ADP + Phosphate | c_msi | - | - | -
r317: Deoxyribonucleotide n Deoxyribonucleotide m ligase AMP forming | C00039 + AMP + m + Diphosphate ⇌ C00039_m + C00039_n + ATP | c_msi | - | - | -
r318: Long chain carboxylate CoA ligase AMP forming | Acyl-CoA + AMP + Diphosphate ⇌ Long-chain carboxylate + ATP + CoA | c_msi | - | - | -
r322: UTP alpha D hexose 1 phosphate uridylyltransferase | H2O + 2 NAD+ + UDPgalactose ⇌ UDP-D-galacturonate + 2 NADH | c_msi | - | - | -
r328: IMP NAD oxidoreductase | H2O + IMP + NAD+ ⇌ NADH + Xanthosine 5'-phosphate | c_msi | - | - | -
r333: D Gluconate NAD 5 oxidoreductase | 5-Dehydro-D-gluconate + NADH ⇌ D-Gluconate + NAD+ | c_msi | - | - | -
r335: L lyxose aldose ketose isomerase | L-Lyxose ⇌ L-Xylulose | c_msi | - | - | -
r336: UDP N acetylmuramoyl L alanine D glutamate ligase ADP forming | UDP-N-acetylmuramoyl-L-alanyl-D-glutamate + ADP + Phosphate ⇌ D-Glutamate + UDP-N-acetylmuramoyl-L-alanine + ATP | c_msi | - | - | -
r338: cetyl CoA chloramphenicol O3 acetyltransferase | Chloramphenicol + Acetyl-CoA ⇌ Chloramphenicol 3-acetate + CoA | c_msi | - | - | -
r339: DP D ribosyl [dinitrogen reductase] ADPribosylhydrolase | ADP-D-ribose + [Dinitrogen reductase] ⇌ ADP-D-ribosyl-[dinitrogen reductase] + H2O | c_msi | - | - | -
r344: minoacyl tRNA aminoacylhydrolase | N-Substituted aminoacyl-tRNA + H2O ⇌ N-Substituted amino acid + tRNA | c_msi | - | - | -
r345: Peptidylproline cis trans isomerase | Peptidylproline (omega=0) ⇌ Peptidylproline (omega=180) | c_msi | - | - | -
r346: DNA 6 O methylguanine protein L cysteine S methyltransferase | Protein L-cysteine + DNA containing 6-O-methylguanine ⇌ Protein S-methyl-L-cysteine + DNA containing guanine | c_msi | - | - | -
r350: Spermidine eIF5A lysine 4 aminobutyltransferase | 1,3-Diaminopropane + [eIF5A-precursor]-deoxyhypusine ⇌ Spermidine + [eIF5A-precursor]-lysine | c_msi | - | - | -
r354: TP tRNA adenylyltransferase | ATP ⇌ Diphosphate | c_msi | - | - | -
r355: tRNA phosphate nucleotidyltransferase | NDP ⇌ Phosphate | c_msi | - | - | -
r357: malonyl CoA isoflavone 7 O beta D glucoside 6 O malonyltransferase | 3-Hydroxyanthranilate ⇌ o-Hydroxylaminobenzoate | c_msi | - | - | -
r377: sulfopyruvate_decarboxylase | 3-Sulfopyruvate ⇌ 2-sulfoacetaldehyde + CO2 | c_msi | - | - | -
r381: sulfate transport via ABC system | ATP + H2O + Sulfate ⇌ ADP + Phosphate + Sulfate | c_msi | - | - | -
r403: thiosulfate transport via ABC system | ATP + H2O + Thiosulfate ⇌ ADP + Phosphate + Thiosulfate | c_msi | - | - | -
r405: tyrosyl tRNA synthetase | ATP + tRNA(Tyr) + L-Tyrosine ⇌ AMP + Diphosphate + L-Tyrosyl-tRNA(Tyr) | c_msi | - | - | -
r415: Valyl tRNA synthetase | ATP + tRNA(Val) + L-Valine ⇌ AMP + Diphosphate + L-Valyl-tRNA(Val) | c_msi | - | - | -
R05707: reduced-riboflavin:NADP+ oxidoreductase | 2 NADH + Flavin adenine dinucleotide oxidized ⇌ 2 NAD+ + Flavin adenine dinucleotide reduced | c_msi | 1.5.1.30 | - | -